# Arginine biosynthesis - Staphylococcus xylosus C2a
KEGG pathway sxo00220
Organism: Staphylococcus xylosus C2a (Prokaryotes > Bacteria > Bacilli > Staphylococcus)
Derived from the reference map by orthology, which does not show that the pathway is active here.
Class: Metabolism > Amino acid metabolism

[Arginine biosynthesis, ornithine => arginine (module M00844, complete in this genome)]
1. Carbamoyl phosphate + L-Ornithine => L-Citrulline. Carbamoyl phosphate + L-Ornithine <=> Orthophosphate + L-Citrulline (R01398, EC 2.1.3.3). Catalysed by ornithine carbamoyltransferase: arcB (SXYL_00252).
2. L-Citrulline + L-Aspartate => N-(L-Arginino)succinate. ATP + L-Citrulline + L-Aspartate <=> AMP + Diphosphate + N-(L-Arginino)succinate (R01954, EC 6.3.4.5). Catalysed by argininosuccinate synthase: argG (SXYL_01961).
3. N-(L-Arginino)succinate => L-Arginine + Fumarate. N-(L-Arginino)succinate <=> Fumarate + L-Arginine (R01086, EC 4.3.2.1). Catalysed by argininosuccinate lyase: argH (SXYL_01962).

[Ornithine-ammonia cycle (module M00978, partly present)]
1. Ammonia => L-Glutamine. ATP + L-Glutamate + Ammonia <=> ADP + Orthophosphate + L-Glutamine (R00253, EC 6.3.1.2). Catalysed by glutamine synthetase: glnA (SXYL_01568), SXYL_00107.
2. L-Glutamine => Carbamoyl phosphate. 2 ATP + L-Glutamine + HCO3- + H2O <=> 2 ADP + Orthophosphate + L-Glutamate + Carbamoyl phosphate (R00575, EC 6.3.5.5). Catalysed by carbamoyl-phosphate synthase large subunit: carB (SXYL_01686); carbamoyl-phosphate synthase small subunit: carA (SXYL_01687).
3. Carbamoyl phosphate => L-Citrulline. Reaction R01398 (arcB), as in step 1 of module M00844.
4. L-Citrulline => N-(L-Arginino)succinate. Reaction R01954 (argG), as in step 2 of module M00844.
5. N-(L-Arginino)succinate => L-Arginine. Reaction R01086 (argH), as in step 3 of module M00844.
6. L-Arginine => CO2 + Ammonia. Reaction R13308. No gene is listed for this step.

[Ornithine biosynthesis, glutamate => ornithine (module M00028, partly present)]
1. L-Glutamate => N-Acetyl-L-glutamate. Acetyl-CoA + L-Glutamate <=> CoA + N-Acetyl-L-glutamate (R00259, EC 2.3.1.1). Catalysed by glutamate N-acetyltransferase / amino-acid N-acetyltransferase: argJ (SXYL_00240).
2. N-Acetyl-L-glutamate => N-Acetyl-L-glutamate 5-phosphate. ATP + N-Acetyl-L-glutamate <=> ADP + N-Acetyl-L-glutamate 5-phosphate (R02649, EC 2.7.2.8). Catalysed by acetylglutamate kinase: argB (SXYL_00241).
3. N-Acetyl-L-glutamate 5-phosphate => N-Acetyl-L-glutamate 5-semialdehyde. N-Acetyl-L-glutamate 5-semialdehyde + Orthophosphate + NADP+ <=> N-Acetyl-L-glutamate 5-phosphate + NADPH + H+ (R03443, EC 1.2.1.38). Catalysed by N-acetyl-gamma-glutamyl-phosphate reductase: argC (SXYL_00239).
4. N-Acetyl-L-glutamate 5-semialdehyde => N-Acetylornithine. Reaction R02283. No gene is listed for this step.
5. N-Acetylornithine <=> L-Ornithine. N-Acetylornithine + L-Glutamate <=> L-Ornithine + N-Acetyl-L-glutamate (R02282, EC 2.3.1.35). Catalysed by glutamate N-acetyltransferase / amino-acid N-acetyltransferase: argJ.

[Further reactions]
* L-Arginine => L-Ornithine + Urea. L-Arginine + H2O <=> L-Ornithine + Urea (R00551, EC 3.5.3.1). Catalysed by arginase: arg (SXYL_00769).
* L-Glutamate <=> Ammonia. L-Glutamate + NAD+ + H2O <=> 2-Oxoglutarate + Ammonia + NADH + H+ (R00243, EC 1.4.1.2). Catalysed by glutamate dehydrogenase: SXYL_01964, SXYL_02326.
* Ammonia <=> Carbamoyl phosphate. ATP + Ammonia + HCO3- <=> ADP + Carbamoyl phosphate + H2O (R00150, EC 2.7.2.2). Catalysed by carbamate kinase: arcC (SXYL_02488).
* L-Arginine <=> L-Citrulline. 2 L-Arginine + 3 Reduced flavodoxin + 4 Oxygen <=> 2 L-Citrulline + 2 Nitric oxide + 3 Oxidized flavodoxin + 4 H2O (R11711, EC 1.14.14.47). Catalysed by nitric-oxide synthase, bacterial: nos (SXYL_00923).
* L-Glutamine => Ammonia. L-Glutamine + H2O <=> L-Glutamate + Ammonia (R00256, EC 3.5.1.2, 6.3.5.5). Catalysed by carbamoyl-phosphate synthase large subunit: carB; carbamoyl-phosphate synthase small subunit: carA; phosphoribosylformylglycinamidine synthase subunit PurQ / glutaminase: purQ (SXYL_01867).
* Urea => Ammonia + HCO3-. Urea + 2 H2O <=> HCO3- + 2 Ammonia (R13420, EC 3.5.1.5). Catalysed by urease subunit alpha: ureC (SXYL_00294); urease subunit beta: ureB (SXYL_00295); urease subunit gamma: ureA (SXYL_00296).

[Modules complete in this genome]
* Arginine biosynthesis, ornithine => arginine (M00844)
